One subsystem of AGORA2 Campylobacter jejuni subsp doylei 269 97, a genome-scale metabolic model of Campylobacter jejuni subsp doylei 269 97, version 2.01: 6 reactions and 10 genes.

reaction | equation | compartment | EC | gene rule | PMID
arabinose-5-phosphate isomerase | D-ribulose 5-phosphate(2-) ⇌ D-Arabinose 5-phosphate | cytosol | 5.3.1.13 | JJD26997_RS08230 | -
altronate hydrolase | D-Altronate → 2-Dehydro-3-deoxy-D-gluconate + H2O | cytosol | 4.2.1.7 | WP_011990534.1 or WP_029588136.1 | -
2-dehydro-3-deoxygluconokinase | 2-Dehydro-3-deoxy-D-gluconate + ATP → 2-Dehydro-3-deoxy-D-gluconate 6-phosphate + ADP + H+ | cytosol | 2.7.1.178, 2.7.1.45 | JJD26997_RS02990 | -
D ribose aldose ketose isomerase | D-ribose ⇌ D-ribulose | cytosol | - | JJD26997_RS07490 | -
L-ribulose-5-phosphate 3-epimerase | L-Ribulose 5-phosphate ⇌ L-Xylulose 5-phosphate | cytosol | 5.1.3.22, 5.-.-.- | 360109.1.1474_38.peg | -
xylose isomerase | aldehydo-D-xylose ⇌ D-xylulose | cytosol | 5.3.1.5 | WP_011990847.1 or JJD26997_RS05890 or WP_011990389.1 or JJD26997_RS08745 | -

Subsystem: Pentose and glucuronate interconversions